AGORA2 Escherichia coli KTE144: Peptide metabolism
Organism: Escherichia coli KTE144
18 reactions and 9 genes.

- L-alanyl-L-aspartate + H2O <=> L-alanine + L-aspartate in the cytosol. Hydrolysis of L-alanyl-L-aspartate (EC 3.4.11.23), encoded by (A1YY_RS00415 or WP_001018194.1) or A1YY_RS01810 or A1YY_RS11375 or A1YY_RS18470 or A1YY_RS22000 or A1YY_RS18990 or A1YY_RS10480 or (A1YY_RS18990 or A1YY_RS01655).
- L-alanyl-L-glutamine + H2O <=> L-alanine + L-glutamine in the cytosol. Hydrolysis of L-alanyl-L-glutamine (EC 3.4.11.23), encoded by (A1YY_RS00415 or WP_001018194.1) or A1YY_RS01810 or A1YY_RS11375 or A1YY_RS18470 or A1YY_RS22000 or A1YY_RS18990 or A1YY_RS10480 or (A1YY_RS01655 or A1YY_RS18990).
- L-alanyl-L-glutamate + H2O <=> L-alanine + L-glutamate in the cytosol. Hydrolysis of L-alanyl-L-glutamate (EC 3.4.11.23), encoded by (WP_001018194.1 or A1YY_RS00415) or A1YY_RS01810 or A1YY_RS11375 or A1YY_RS18470 or A1YY_RS22000 or A1YY_RS18990 or A1YY_RS10480 or (A1YY_RS01655 or A1YY_RS18990).
- L-alanylglycine + H2O <=> L-alanine + Glycine in the cytosol. Hydrolysis of L-alanylglycine (EC 3.4.11.23), encoded by (WP_001018194.1 or A1YY_RS00415) or A1YY_RS01810 or A1YY_RS11375 or A1YY_RS18470 or A1YY_RS22000 or A1YY_RS18990 or A1YY_RS10480 or (A1YY_RS01655 or A1YY_RS18990).
- L-alanyl-L-histidine + H2O <=> L-alanine + L-histidine in the cytosol. Hydrolysis of L-alanyl-L-histidine (EC 3.4.11.23), encoded by (WP_001018194.1 or A1YY_RS00415) or A1YY_RS01810 or A1YY_RS11375 or A1YY_RS18470 or A1YY_RS22000 or A1YY_RS18990 or A1YY_RS10480 or (A1YY_RS18990 or A1YY_RS01655).
- L-alanyl-L-leucine + H2O <=> L-alanine + L-leucine in the cytosol. Hydrolysis of L-alanyl-L-leucine (EC 3.4.11.23), encoded by (A1YY_RS00415 or WP_001018194.1) or A1YY_RS01810 or A1YY_RS11375 or A1YY_RS18470 or A1YY_RS22000 or A1YY_RS18990 or A1YY_RS10480 or (A1YY_RS18990 or A1YY_RS01655).
- L-alanyl-L-threonine + H2O <=> L-alanine + L-threonine in the cytosol. Hydrolysis of L-alanyl-L-threonine (EC 3.4.11.23), encoded by (A1YY_RS00415 or WP_001018194.1) or A1YY_RS01810 or A1YY_RS11375 or A1YY_RS18470 or A1YY_RS22000 or A1YY_RS18990 or A1YY_RS10480 or (A1YY_RS18990 or A1YY_RS01655).
- H2O + L-methionyl-L-alanine <=> L-alanine + L-methionine in the cytosol. Hydrolysis of L-methionyl-L-alanine (EC 3.4.11.23), encoded by (WP_001018194.1 or A1YY_RS00415) or A1YY_RS01810 or A1YY_RS11375 or A1YY_RS18470 or A1YY_RS22000 or A1YY_RS18990 or A1YY_RS10480 or (A1YY_RS01655 or A1YY_RS18990).
- Glycyl-L-methionine + H2O <=> Glycine + L-methionine in the cytosol. Hydrolysis of Glycyl-L-methionine (EC 3.4.11.23), encoded by (A1YY_RS00415 or WP_001018194.1) or A1YY_RS01810 or A1YY_RS11375 or A1YY_RS18470 or A1YY_RS22000 or A1YY_RS18990 or A1YY_RS10480 or (A1YY_RS18990 or A1YY_RS01655).
- Glycyl-L-asparagine + H2O <=> L-asparagine + Glycine in the cytosol. Hydrolysis of Glycyl-L-asparagine (EC 3.4.11.23), encoded by (A1YY_RS00415 or WP_001018194.1) or A1YY_RS01810 or A1YY_RS11375 or A1YY_RS18470 or A1YY_RS22000 or A1YY_RS18990 or A1YY_RS10480 or (A1YY_RS01655 or A1YY_RS18990).
- Glycyl-L-aspartate + H2O <=> L-aspartate + Glycine in the cytosol. Hydrolysis of Glycyl-L-aspartate (EC 3.4.11.23), encoded by (A1YY_RS00415 or WP_001018194.1) or A1YY_RS01810 or A1YY_RS11375 or A1YY_RS18470 or A1YY_RS22000 or A1YY_RS18990 or A1YY_RS10480 or (A1YY_RS18990 or A1YY_RS01655).
- Glycyl-L-glutamine + H2O <=> L-glutamine + Glycine in the cytosol. Hydrolysis of Glycyl-L-glutamine (EC 3.4.11.23), encoded by (A1YY_RS00415 or WP_001018194.1) or A1YY_RS01810 or A1YY_RS11375 or A1YY_RS18470 or A1YY_RS22000 or A1YY_RS18990 or A1YY_RS10480 or (A1YY_RS18990 or A1YY_RS01655).
- Glycyl-L-glutamate + H2O <=> L-glutamate + Glycine in the cytosol. Hydrolysis of Glycyl-L-glutamate (EC 3.4.11.23), encoded by (A1YY_RS00415 or WP_001018194.1) or A1YY_RS01810 or A1YY_RS11375 or A1YY_RS18470 or A1YY_RS22000 or A1YY_RS18990 or A1YY_RS10480 or (A1YY_RS18990 or A1YY_RS01655).
- Glycylleucine + H2O <=> Glycine + L-leucine in the cytosol. Hydrolysis of Glycylleucine (EC 3.4.11.2), encoded by (A1YY_RS00415 or WP_001018194.1) or A1YY_RS01810 or A1YY_RS11375 or A1YY_RS18470 or A1YY_RS22000 or A1YY_RS18990 or A1YY_RS10480 or (A1YY_RS18990 or A1YY_RS01655).
- Glycylphenylalanine + H2O <=> Glycine + L-phenylalanine in the cytosol. Hydrolysis of Glycylphenylalanine (EC 3.4.11.2), encoded by (WP_001018194.1 or A1YY_RS00415) or A1YY_RS01810 or A1YY_RS11375 or A1YY_RS18470 or A1YY_RS22000 or A1YY_RS18990 or A1YY_RS10480 or (A1YY_RS18990 or A1YY_RS01655).
- Glycylproline + H2O <=> Glycine + L-proline in the cytosol. Hydrolysis of Prolylglycine (EC 3.4.13.18), encoded by (WP_001018194.1 or A1YY_RS00415) or A1YY_RS01810 or A1YY_RS11375 or A1YY_RS18470 or A1YY_RS22000 or A1YY_RS18990 or A1YY_RS10480 or (A1YY_RS18990 or A1YY_RS01655).
- Glycyl-L-tyrosine + H2O <=> Glycine + L-tyrosine in the cytosol. Hydrolysis of Glycyl-L-tyrosine (EC 3.4.11.23), encoded by (WP_001018194.1 or A1YY_RS00415) or A1YY_RS01810 or A1YY_RS11375 or A1YY_RS18470 or A1YY_RS22000 or A1YY_RS18990 or A1YY_RS10480 or (A1YY_RS18990 or A1YY_RS01655).
- Gly-Cys + H2O => L-cysteine + Glycine in the cytosol. Gly-Cys aminopeptidase, encoded by (A1YY_RS00415 or WP_001018194.1) or A1YY_RS01810 or A1YY_RS11375 or A1YY_RS18470 or A1YY_RS22000 or A1YY_RS18990 or A1YY_RS10480 or (A1YY_RS01655 or A1YY_RS18990).

Genes: A1YY_RS00415, WP_001018194.1, A1YY_RS01810, A1YY_RS11375, A1YY_RS18470, A1YY_RS22000, A1YY_RS18990, A1YY_RS10480, A1YY_RS01655